A KEGG organism pathway
Organism: Drosophila ananassae (Eukaryotes > Animals > Insects > Diptera) (part 2 of 8)
Projected from a reference pathway through KEGG orthologs, so not all of it need apply to this organism.

[Reaction sequence 7]
1) L-Leucine <=> 4-Methyl-2-oxopentanoate. L-Leucine + 2-Oxoglutarate <=> 4-Methyl-2-oxopentanoate + L-Glutamate (R01090, EC 2.6.1.42). Catalysed by branched-chain amino acid aminotransferase: Bcat (6502169).
2) 4-Methyl-2-oxopentanoate + Enzyme N6-(lipoyl)lysine => [Dihydrolipoyllysine-residue (2-methylpropanoyl)transferase] S-(3-methylbutanoyl)dihydrolipoyllysine. 4-Methyl-2-oxopentanoate + Thiamin diphosphate <=> 3-Methyl-1-hydroxybutyl-ThPP + CO2 (R07601, EC 1.2.4.4). Catalysed by 2-oxoisovalerate dehydrogenase E1 component subunit alpha: BckdhA (6501250); 2-oxoisovalerate dehydrogenase E1 component subunit beta: BckdhB (6498492). Then: 3-Methyl-1-hydroxybutyl-ThPP + Enzyme N6-(lipoyl)lysine <=> [Dihydrolipoyllysine-residue (2-methylpropanoyl)transferase] S-(3-methylbutanoyl)dihydrolipoyllysine + Thiamin diphosphate (R07602, EC 1.2.4.4). Catalysed by 2-oxoisovalerate dehydrogenase E1 component subunit alpha: BckdhA; 2-oxoisovalerate dehydrogenase E1 component subunit beta: BckdhB.
3) [Dihydrolipoyllysine-residue (2-methylpropanoyl)transferase] S-(3-methylbutanoyl)dihydrolipoyllysine <=> 3-Methylbutanoyl-CoA + Enzyme N6-(dihydrolipoyl)lysine. 3-Methylbutanoyl-CoA + Enzyme N6-(dihydrolipoyl)lysine <=> CoA + [Dihydrolipoyllysine-residue (2-methylpropanoyl)transferase] S-(3-methylbutanoyl)dihydrolipoyllysine (R04097, EC 2.3.1.168). Catalysed by 2-oxoisovalerate dehydrogenase E2 component (dihydrolipoyl transacylase): Dbct (6503905).
4) Enzyme N6-(dihydrolipoyl)lysine <=> Enzyme N6-(lipoyl)lysine. Reaction R07618 (6507206), as in step 6 of reaction sequence 4.
5) From the product of step 3: 3-Methylbutanoyl-CoA <=> 3-Methylcrotonyl-CoA. 3-Methylbutanoyl-CoA + FAD <=> 3-Methylcrotonyl-CoA + FADH2 (R04095, EC 1.3.8.4, 1.3.8.7). Catalysed by acyl-CoA dehydrogenase: Mcad; isovaleryl-CoA dehydrogenase: 6493032.
6) 3-Methylcrotonyl-CoA <=> 3-Methylglutaconyl-CoA. ATP + 3-Methylcrotonyl-CoA + HCO3- <=> ADP + Orthophosphate + 3-Methylglutaconyl-CoA (R04138, EC 6.4.1.4). Catalysed by 3-methylcrotonyl-CoA carboxylase alpha subunit: Mccc1 (6505889); 3-methylcrotonyl-CoA carboxylase beta subunit: Mccc2 (6493935).
7) 3-Methylglutaconyl-CoA <=> (S)-3-Hydroxy-3-methylglutaryl-CoA. (S)-3-Hydroxy-3-methylglutaryl-CoA <=> 3-Methylglutaconyl-CoA + H2O (R02085, EC 4.2.1.18). Catalysed by methylglutaconyl-CoA hydratase: 6494329.
8) (S)-3-Hydroxy-3-methylglutaryl-CoA <=> Acetoacetate. (S)-3-Hydroxy-3-methylglutaryl-CoA <=> Acetyl-CoA + Acetoacetate (R01360, EC 4.1.3.4). Catalysed by hydroxymethylglutaryl-CoA lyase: 6498246.

[Reaction sequence 8]
1) Oxaloacetate <=> Phosphoenolpyruvate. GTP + Oxaloacetate <=> GDP + Phosphoenolpyruvate + CO2 (R00431, EC 4.1.1.32). Catalysed by phosphoenolpyruvate carboxykinase (GTP): 6494829, 6494830. Alternatively: ITP + Oxaloacetate <=> IDP + Phosphoenolpyruvate + CO2 (R00726, EC 4.1.1.32). Catalysed by phosphoenolpyruvate carboxykinase (GTP): 6494829, 6494830.
2) Phosphoenolpyruvate <=> 2-Phospho-D-glycerate. Reaction R00658 (Eno), as in step 9 of reaction sequence 5.
3) 2-Phospho-D-glycerate <=> 3-Phospho-D-glycerate. Reaction R01518 (6505934), as in step 8 of reaction sequence 5.
4) 3-Phospho-D-glycerate <=> 3-Phospho-D-glyceroyl phosphate. Reaction R01512 (Pgk, 6496711), as in step 7 of reaction sequence 5.
5) 3-Phospho-D-glyceroyl phosphate <=> D-Glyceraldehyde 3-phosphate. Reaction R01061 (6499840), as in step 6 of reaction sequence 5.
6) D-Glyceraldehyde 3-phosphate <=> Glycerone phosphate. Reaction R01015 (Tpi), as in step 5 of reaction sequence 5.
7) Glycerone phosphate + D-Glyceraldehyde 3-phosphate <=> D-Fructose 1,6-bisphosphate. Reaction R01068 (Ald1, 6503425), as in step 4 of reaction sequence 5.
8) D-Fructose 1,6-bisphosphate <=> D-Fructose 6-phosphate. D-Fructose 1,6-bisphosphate + H2O <=> D-Fructose 6-phosphate + Orthophosphate (R00762, EC 3.1.3.11). Catalysed by fructose-1,6-bisphosphatase I: fbp (6498284).

[Reaction sequence 9]
1) AMP <=> IMP. AMP + H2O <=> IMP + Ammonia (R00181, EC 3.5.4.6). Catalysed by AMP deaminase: 6501836.
2) IMP <=> Inosine. IMP + H2O <=> Inosine + Orthophosphate (R01126, EC 3.1.3.5). Catalysed by 5'-nucleotidase: 6496605, Nt5b (6505169); 5'-nucleotidase: veil (6495968), 6495970, 6495971, 6495972.
3) From the substrate of step 1: AMP <=> Adenosine. AMP + H2O <=> Adenosine + Orthophosphate (R00183, EC 3.1.3.5). Catalysed by 5'-nucleotidase: 6496605, Nt5b; 5'-nucleotidase: veil, 6495970, 6495971, 6495972.
4) Adenosine <=> Inosine. Adenosine + H2O <=> Inosine + Ammonia (R01560, EC 3.5.4.4). Catalysed by adenosine deaminase CECR1: Adgf-E (6496362), 6499669, 6499670, Adgf-D (6500927), Adgf-A2 (6506527), Adgf-A (6506528), Adgf-B (6506529).
5) Inosine <=> Hypoxanthine. Inosine + Orthophosphate <=> Hypoxanthine + alpha-D-Ribose 1-phosphate (R01863, EC 2.4.2.1). Catalysed by purine-nucleoside phosphorylase: 6507491.
6) Hypoxanthine <=> Xanthine. Hypoxanthine + NAD+ + H2O <=> Xanthine + NADH + H+ (R01768, EC 1.17.1.4). Catalysed by xanthine dehydrogenase/oxidase: 6499278, AOX3 (6499279), 6499281, 6499282, AOX1 (6499283), ry (6507958). Alternatively: Hypoxanthine + Oxygen + H2O <=> Xanthine + Hydrogen peroxide (R01769, EC 1.17.3.2). Catalysed by xanthine dehydrogenase/oxidase: 6499278, AOX3, 6499281, 6499282, AOX1, ry.
7) Xanthine <=> Urate. Xanthine + NAD+ + H2O <=> Urate + NADH + H+ (R02103, EC 1.17.1.4). Catalysed by xanthine dehydrogenase/oxidase: 6499278, AOX3, 6499281, 6499282, AOX1, ry. Alternatively: Xanthine + H2O + Oxygen <=> Urate + Hydrogen peroxide (R02107, EC 1.17.3.2). Catalysed by xanthine dehydrogenase/oxidase: 6499278, AOX3, 6499281, 6499282, AOX1, ry.

[Reaction sequence 10]
1) ADP <=> dADP. dADP + Thioredoxin disulfide + H2O <=> Thioredoxin + ADP (R02017, EC 1.17.4.1). Catalysed by ribonucleoside-diphosphate reductase subunit M1: RnrL (6496939); ribonucleoside-diphosphate reductase subunit M2: RnrS (6494658).
2) dADP <=> dATP. ATP + dADP <=> ADP + dATP (R01137, EC 2.7.4.6). Catalysed by nucleoside-diphosphate kinase: nmdyn-D6 (6505221), awd (6505631), nmdyn-D7 (6505711).
3) New starting compound: GDP <=> dGDP. dGDP + Thioredoxin disulfide + H2O <=> GDP + Thioredoxin (R02019, EC 1.17.4.1). Catalysed by ribonucleoside-diphosphate reductase subunit M1: RnrL; ribonucleoside-diphosphate reductase subunit M2: RnrS.
4) dGDP <=> dGTP. ATP + dGDP <=> ADP + dGTP (R01857, EC 2.7.4.6). Catalysed by nucleoside-diphosphate kinase: nmdyn-D6, awd, nmdyn-D7.
5) New starting compound: CDP <=> dCDP. dCDP + Thioredoxin disulfide + H2O <=> Thioredoxin + CDP (R02024, EC 1.17.4.1). Catalysed by ribonucleoside-diphosphate reductase subunit M1: RnrL; ribonucleoside-diphosphate reductase subunit M2: RnrS.
6) dCDP <=> dCTP. ATP + dCDP <=> ADP + dCTP (R02326, EC 2.7.4.6). Catalysed by nucleoside-diphosphate kinase: nmdyn-D6, awd, nmdyn-D7.
7) New starting compound: UDP <=> dUDP. dUDP + Thioredoxin disulfide + H2O <=> Thioredoxin + UDP (R02018, EC 1.17.4.1). Catalysed by ribonucleoside-diphosphate reductase subunit M1: RnrL; ribonucleoside-diphosphate reductase subunit M2: RnrS.
8) dUDP <=> dUTP. ATP + dUDP <=> ADP + dUTP (R02331, EC 2.7.4.6). Catalysed by nucleoside-diphosphate kinase: nmdyn-D6, awd, nmdyn-D7.

[Reaction sequence 11 (genes listed for only part of it)]
1) UDP-glucose <=> UDP-glucuronate. UDP-glucose + H2O + 2 NAD+ <=> UDP-glucuronate + 2 NADH + 2 H+ (R00286, EC 1.1.1.22). Catalysed by UDPglucose 6-dehydrogenase: sgl (6493749).
2) UDP-glucuronate <=> beta-D-Glucuronoside. UDP-glucuronate + ROH <=> UDP + beta-D-Glucuronoside (R01383, EC 2.4.1.17). Catalysed by glucuronosyltransferase: 26514669, 26515374, Ugt316A1 (6493653), 6494972, 6494973, 6494974, 6494975, 6494976, 6494977, Ugt317A1 (6495848), Ugt37B1 (6497780), Ugt301D1 (6497872), Ugt36A1 (6498058), Ugt37C2 (6498174), 6498175, 6498176, 6498177, 6498178, Ugt36F1 (6498227), 6498228, 6498353, 6498552, 6498553, Ugt49B2 (6499213), Ugt35C1 (6499523), Ugt303A1 (6499528), Ugt304A1 (6501037), Ugt35A1 (6501038), 6501039, Ugt302K1 (6501040), Ugt35B1 (6502673), Ugt307A1 (6503479).
3) beta-D-Glucuronoside <=> D-Glucuronate. H2O + beta-D-Glucuronoside <=> D-Glucuronate + Alcohol (R01478, EC 3.2.1.31). Catalysed by beta-glucuronidase: 6494356.
4) D-Glucuronate <=> L-Gulonate. L-Gulonate + NADP+ <=> D-Glucuronate + NADPH + H+ (R01481, EC 1.1.1.2). Catalysed by alcohol dehydrogenase (NADP+): 6499665.
5) L-Gulonate <=> 3-Dehydro-L-gulonate. L-Gulonate + NAD+ <=> 3-Dehydro-L-gulonate + NADH + H+ (R02640, EC 1.1.1.45). Catalysed by L-gulonate 3-dehydrogenase: Had2 (6494200), Had1 (6501835).
6) 3-Dehydro-L-gulonate <=> L-Xylulose. Reaction R01905. No gene is listed for this step.
7) L-Xylulose <=> Xylitol. Xylitol + NADP+ <=> L-Xylulose + NADPH + H+ (R01904, EC 1.1.1.10). Catalysed by L-xylulose reductase: 6502008.
8) Xylitol <=> D-Xylulose. Xylitol + NAD+ <=> D-Xylulose + NADH + H+ (R01896, EC 1.1.1.14). Catalysed by L-iditol 2-dehydrogenase: Sodh1 (6499979), Sodh2 (6501609).
9) D-Xylulose <=> D-Xylulose 5-phosphate. ATP + D-Xylulose <=> ADP + D-Xylulose 5-phosphate (R01639, EC 2.7.1.17). Catalysed by xylulokinase: 6499862.

[Reaction sequence 12]
1) (6Z,9Z,12Z,15Z,18Z,21Z)-Tetracosahexaenoyl-CoA => (2E,6Z,9Z,12Z,15Z,18Z,21Z)-Tetracosaheptaenoyl-CoA. (6Z,9Z,12Z,15Z,18Z,21Z)-Tetracosahexaenoyl-CoA + Oxygen <=> (2E,6Z,9Z,12Z,15Z,18Z,21Z)-Tetracosaheptaenoyl-CoA + Hydrogen peroxide (R07934, EC 1.3.3.6). Catalysed by acyl-CoA oxidase: 26515091, ACOX1, 6495660, 6495661, Acox57D-d, 6498010, Acox3, 6504091.
2) (2E,6Z,9Z,12Z,15Z,18Z,21Z)-Tetracosaheptaenoyl-CoA => (3R,6Z,9Z,12Z,15Z,18Z,21Z)-3-Hydroxytetracosahexaenoyl-CoA. (3R,6Z,9Z,12Z,15Z,18Z,21Z)-3-Hydroxytetracosahexaenoyl-CoA <=> (2E,6Z,9Z,12Z,15Z,18Z,21Z)-Tetracosaheptaenoyl-CoA + H2O (R07935, EC 4.2.1.119). Catalysed by (3R)-3-hydroxyacyl-CoA dehydrogenase / 3a,7a,12a-trihydroxy-5b-cholest-24-enoyl-CoA hydratase / enoyl-CoA hydratase 2: Mfe2 (6501789).
3) (3R,6Z,9Z,12Z,15Z,18Z,21Z)-3-Hydroxytetracosahexaenoyl-CoA => (6Z,9Z,12Z,15Z,18Z,21Z)-3-Oxotetracosahexaenoyl-CoA. (3R,6Z,9Z,12Z,15Z,18Z,21Z)-3-Hydroxytetracosahexaenoyl-CoA + NAD+ <=> (6Z,9Z,12Z,15Z,18Z,21Z)-3-Oxotetracosahexaenoyl-CoA + NADH + H+ (R07936, EC 1.1.1.-). Catalysed by (3R)-3-hydroxyacyl-CoA dehydrogenase / 3a,7a,12a-trihydroxy-5b-cholest-24-enoyl-CoA hydratase / enoyl-CoA hydratase 2: Mfe2.
4) (6Z,9Z,12Z,15Z,18Z,21Z)-3-Oxotetracosahexaenoyl-CoA => (4Z,7Z,10Z,13Z,16Z,19Z)-Docosahexaenoyl-CoA. (4Z,7Z,10Z,13Z,16Z,19Z)-Docosahexaenoyl-CoA + Acetyl-CoA <=> CoA + (6Z,9Z,12Z,15Z,18Z,21Z)-3-Oxotetracosahexaenoyl-CoA (R07937, EC 2.3.1.176). Catalysed by sterol carrier protein 2: 6497310, ScpX (6498229).
5) New starting compound: (6Z,9Z,12Z,15Z,18Z)-Tetracosapentaenoyl-CoA => (2E,6Z,9Z,12Z,15Z,18Z)-Tetracosahexaenoyl-CoA. (6Z,9Z,12Z,15Z,18Z)-Tetracosapentaenoyl-CoA + Oxygen <=> (2E,6Z,9Z,12Z,15Z,18Z)-Tetracosahexaenoyl-CoA + Hydrogen peroxide (R07950, EC 1.3.3.6). Catalysed by acyl-CoA oxidase: 26515091, ACOX1, 6495660, 6495661, Acox57D-d, 6498010, Acox3, 6504091.
6) (2E,6Z,9Z,12Z,15Z,18Z)-Tetracosahexaenoyl-CoA => (3R,6Z,9Z,12Z,15Z,18Z)-3-Hydroxytetracosapentaenoyl-CoA. (3R,6Z,9Z,12Z,15Z,18Z)-3-Hydroxytetracosapentaenoyl-CoA <=> (2E,6Z,9Z,12Z,15Z,18Z)-Tetracosahexaenoyl-CoA + H2O (R07951, EC 4.2.1.119). Catalysed by (3R)-3-hydroxyacyl-CoA dehydrogenase / 3a,7a,12a-trihydroxy-5b-cholest-24-enoyl-CoA hydratase / enoyl-CoA hydratase 2: Mfe2.
7) (3R,6Z,9Z,12Z,15Z,18Z)-3-Hydroxytetracosapentaenoyl-CoA => (6Z,9Z,12Z,15Z,18Z)-3-Oxotetracosapentaenoyl-CoA. (3R,6Z,9Z,12Z,15Z,18Z)-3-Hydroxytetracosapentaenoyl-CoA + NAD+ <=> (6Z,9Z,12Z,15Z,18Z)-3-Oxotetracosapentaenoyl-CoA + NADH + H+ (R07952, EC 1.1.1.-). Catalysed by (3R)-3-hydroxyacyl-CoA dehydrogenase / 3a,7a,12a-trihydroxy-5b-cholest-24-enoyl-CoA hydratase / enoyl-CoA hydratase 2: Mfe2.
8) (6Z,9Z,12Z,15Z,18Z)-3-Oxotetracosapentaenoyl-CoA => (4Z,7Z,10Z,13Z,16Z)-Docosapentaenoyl-CoA. (4Z,7Z,10Z,13Z,16Z)-Docosapentaenoyl-CoA + Acetyl-CoA <=> CoA + (6Z,9Z,12Z,15Z,18Z)-3-Oxotetracosapentaenoyl-CoA (R07953, EC 2.3.1.176). Catalysed by sterol carrier protein 2: 6497310, ScpX.

[Reaction sequence 13]
1) Glycine <=> 5-Aminolevulinate. Succinyl-CoA + Glycine <=> 5-Aminolevulinate + CoA + CO2 (R00830, EC 2.3.1.37). Catalysed by 5-aminolevulinate synthase: Alas (6495729).
2) 5-Aminolevulinate <=> Porphobilinogen. 2 5-Aminolevulinate <=> Porphobilinogen + 2 H2O (R00036, EC 4.2.1.24). Catalysed by porphobilinogen synthase: 6507618.
3) Porphobilinogen <=> Hydroxymethylbilane. 4 Porphobilinogen + H2O <=> Hydroxymethylbilane + 4 Ammonia (R00084, EC 2.5.1.61). Catalysed by hydroxymethylbilane synthase: l(3)02640 (6507089).
4) Hydroxymethylbilane <=> Uroporphyrinogen III. Hydroxymethylbilane <=> Uroporphyrinogen III + H2O (R03165, EC 4.2.1.75). Catalysed by uroporphyrinogen-III synthase: Uros2 (6501313), Uros1 (6501886).
5) Uroporphyrinogen III <=> Coproporphyrinogen III. Uroporphyrinogen III <=> Coproporphyrinogen III + 4 CO2 (R03197, EC 4.1.1.37). Catalysed by uroporphyrinogen decarboxylase: Urod (6495326).
6) Coproporphyrinogen III <=> Protoporphyrinogen IX. Coproporphyrinogen III + Oxygen <=> Protoporphyrinogen IX + 2 CO2 + 2 H2O (R03220, EC 1.3.3.3). Catalysed by coproporphyrinogen III oxidase: Coprox (6498247).
7) Protoporphyrinogen IX <=> Protoporphyrin. Protoporphyrinogen IX + 3 Oxygen <=> Protoporphyrin + 3 Hydrogen peroxide (R03222, EC 1.3.3.4). Catalysed by protoporphyrinogen/coproporphyrinogen III oxidase: Ppox (6500540).
8) Protoporphyrin <=> Heme. Protoporphyrin + Fe2+ <=> Heme + 2 H+ (R00310, EC 4.98.1.1). Catalysed by protoporphyrin/coproporphyrin ferrochelatase: FeCH (6500287).

[Reaction sequence 14 (genes listed for only part of it)]
1) 4-Hydroxybenzoate + all-trans-Polyprenyl diphosphate <=> 4-Hydroxy-3-polyprenylbenzoate. all-trans-Polyprenyl diphosphate + 4-Hydroxybenzoate <=> 4-Hydroxy-3-polyprenylbenzoate + Diphosphate (R05000, EC 2.5.1.39). Catalysed by 4-hydroxybenzoate polyprenyltransferase: Coq2 (6499463).
2) 4-Hydroxy-3-polyprenylbenzoate <=> 3,4-Dihydroxy-5-polyprenylbenzoate. 4-Hydroxy-3-polyprenylbenzoate + 2 Reduced [2Fe-2S] ferredoxin + Oxygen + 2 H+ <=> 3,4-Dihydroxy-5-polyprenylbenzoate + 2 Oxidized [2Fe-2S] ferredoxin + H2O (R08770, EC 1.14.15.45). Catalysed by 4-hydroxy-3-polyprenylbenzoate 5-hydroxylase / 2-methoxy-6-polyprenylphenol 4-hydroxylase: Coq6 (6497570).
3) 3,4-Dihydroxy-5-polyprenylbenzoate <=> 3-Methoxy-4-hydroxy-5-polyprenylbenzoate. 3,4-Dihydroxy-5-polyprenylbenzoate + S-Adenosyl-L-methionine <=> 3-Methoxy-4-hydroxy-5-polyprenylbenzoate + S-Adenosyl-L-homocysteine (R08771, EC 2.1.1.114). Catalysed by polyprenyldihydroxybenzoate methyltransferase / 3-demethylubiquinol 3-O-methyltransferase: Coq3 (6502448).
4) 3-Methoxy-4-hydroxy-5-polyprenylbenzoate <=> 2-Polyprenyl-6-methoxyphenol. 3-Methoxy-4-hydroxy-5-polyprenylbenzoate <=> 2-Polyprenyl-6-methoxyphenol + CO2 (R08772, EC 4.1.1.130). Catalysed by 4-hydroxy-3-methoxy-5-polyprenylbenzoate decarboxylase: Coq4 (6506942).
5) 2-Polyprenyl-6-methoxyphenol <=> 2-Methoxy-6-all-trans-polyprenyl-1,4-benzoquinol. 2-Polyprenyl-6-methoxyphenol + 2 Reduced [2Fe-2S] ferredoxin + Oxygen + 2 H+ <=> 2-Methoxy-6-all-trans-polyprenyl-1,4-benzoquinol + 2 Oxidized [2Fe-2S] ferredoxin + H2O (R13426, EC 1.14.15.46). Catalysed by 4-hydroxy-3-polyprenylbenzoate 5-hydroxylase / 2-methoxy-6-polyprenylphenol 4-hydroxylase: Coq6.
6) 2-Methoxy-6-all-trans-polyprenyl-1,4-benzoquinol <=> 5-Methoxy-2-methyl-3-(all-trans-polyprenyl)benzene-1,4-diol. S-Adenosyl-L-methionine + 2-Methoxy-6-all-trans-polyprenyl-1,4-benzoquinol <=> S-Adenosyl-L-homocysteine + 5-Methoxy-2-methyl-3-(all-trans-polyprenyl)benzene-1,4-diol (R09737, EC 2.1.1.201). Catalysed by 2-methoxy-6-polyprenyl-1,4-benzoquinol methylase: Coq5 (6503649).
7) 5-Methoxy-2-methyl-3-(all-trans-polyprenyl)benzene-1,4-diol => 2-Polyprenyl-3-methyl-6-methoxy-1,4-benzoquinone. Reaction R13456. No gene is listed for this step.
8) 2-Polyprenyl-3-methyl-6-methoxy-1,4-benzoquinone <=> 2-Polyprenyl-3-methyl-5-hydroxy-6-methoxy-1,4-benzoquinone. 2-Polyprenyl-3-methyl-6-methoxy-1,4-benzoquinone + NADH + Oxygen <=> 2-Polyprenyl-3-methyl-5-hydroxy-6-methoxy-1,4-benzoquinone + NAD+ + H2O (R13408, EC 1.14.13.253). Catalysed by 3-demethoxyubiquinone 3-hydroxylase (NADH): Coq7 (116655267).
9) 2-Polyprenyl-3-methyl-5-hydroxy-6-methoxy-1,4-benzoquinone <=> Ubiquinone. 2-Polyprenyl-3-methyl-5-hydroxy-6-methoxy-1,4-benzoquinone + S-Adenosyl-L-methionine <=> Ubiquinone + S-Adenosyl-L-homocysteine (R08781, EC 2.1.1.64). Catalysed by polyprenyldihydroxybenzoate methyltransferase / 3-demethylubiquinol 3-O-methyltransferase: Coq3.

[Reaction sequence 15]
1) Uracil <=> 5,6-Dihydrouracil. 5,6-Dihydrouracil + NADP+ <=> Uracil + NADPH + H+ (R00978, EC 1.3.1.2). Catalysed by dihydropyrimidine dehydrogenase (NADP+): su(r) (6501864).
2) 5,6-Dihydrouracil <=> 3-Ureidopropionate. 5,6-Dihydrouracil + H2O <=> 3-Ureidopropionate (R02269, EC 3.5.2.2). Catalysed by dihydropyrimidinase: CRMP (6503390).
3) 3-Ureidopropionate <=> beta-Alanine. 3-Ureidopropionate + H2O <=> beta-Alanine + CO2 + Ammonia (R00905, EC 3.5.1.6). Catalysed by beta-ureidopropionase: 6500073.
4) New starting compound: Thymine <=> (R)-5,6-Dihydrothymine. (R)-5,6-Dihydrothymine + NADP+ <=> Thymine + NADPH + H+ (R01415, EC 1.3.1.2). Catalysed by dihydropyrimidine dehydrogenase (NADP+): su(r).
5) (R)-5,6-Dihydrothymine <=> (R)-3-Ureidoisobutyrate. (R)-5,6-Dihydrothymine + H2O <=> (R)-3-Ureidoisobutyrate (R03055, EC 3.5.2.2). Catalysed by dihydropyrimidinase: CRMP.
6) (R)-3-Ureidoisobutyrate <=> (R)-3-Amino-2-methylpropanoate. (R)-3-Ureidoisobutyrate + H2O <=> (R)-3-Amino-2-methylpropanoate + CO2 + Ammonia (R04666, EC 3.5.1.6). Catalysed by beta-ureidopropionase: 6500073.

[Reaction sequence 16]
1) UDP <=> dUDP. Reaction R02018 (RnrL, RnrS), as in step 7 of reaction sequence 10.
2) dUDP <=> dUTP. Reaction R02331 (nmdyn-D6, awd, nmdyn-D7), as in step 8 of reaction sequence 10.
3) dUTP <=> dUMP. dUTP + H2O <=> dUMP + Diphosphate (R02100, EC 3.6.1.23). Catalysed by dUTP diphosphatase: dUTPase (6498439).
4) dUMP <=> dTMP. dUMP + 5,10-Methylenetetrahydrofolate <=> Dihydrofolate + dTMP (R02101, EC 2.1.1.45). Catalysed by thymidylate synthase: 6497722.
5) dTMP <=> dTDP. ATP + dTMP <=> ADP + dTDP (R02094, EC 2.7.4.9). Catalysed by dTMP kinase: 6496048.
6) dTDP <=> dTTP. ATP + dTDP <=> ADP + dTTP (R02093, EC 2.7.4.6). Catalysed by nucleoside-diphosphate kinase: nmdyn-D6, awd, nmdyn-D7.

[Reaction sequence 17]
1) IMP <=> Xanthosine 5'-phosphate. IMP + NAD+ + H2O <=> Xanthosine 5'-phosphate + NADH + H+ (R01130, EC 1.1.1.205). Catalysed by IMP dehydrogenase: ras (6504119).
2) Xanthosine 5'-phosphate <=> GMP. ATP + Xanthosine 5'-phosphate + Ammonia <=> AMP + Diphosphate + GMP (R01230, EC 6.3.5.2). Catalysed by GMP synthase (glutamine-hydrolysing): bur (6497965). Alternatively: ATP + Xanthosine 5'-phosphate + L-Glutamine + H2O <=> AMP + Diphosphate + GMP + L-Glutamate (R01231, EC 6.3.5.2). Catalysed by GMP synthase (glutamine-hydrolysing): bur.
3) GMP <=> GDP. ATP + GMP <=> ADP + GDP (R00332, EC 2.7.4.8). Catalysed by guanylate kinase: 6493477.
4) GDP <=> GTP. ATP + GDP <=> ADP + GTP (R00330, EC 2.7.4.6). Catalysed by nucleoside-diphosphate kinase: nmdyn-D6, awd, nmdyn-D7.

[Reaction sequence 18]
1) Tetrahydrofolate <=> 5,10-Methylenetetrahydrofolate. 5,10-Methylenetetrahydrofolate + Glycine + H2O <=> Tetrahydrofolate + L-Serine (R00945, EC 2.1.2.1). Catalysed by glycine hydroxymethyltransferase: Shmt (6504738).
2) 5,10-Methylenetetrahydrofolate <=> 5,10-Methenyltetrahydrofolate. 5,10-Methylenetetrahydrofolate + NADP+ <=> 5,10-Methenyltetrahydrofolate + NADPH (R01220, EC 1.5.1.5). Catalysed by methylenetetrahydrofolate dehydrogenase (NADP+) / methenyltetrahydrofolate cyclohydrolase / formyltetrahydrofolate synthetase: pug (6500329). Alternatively: 5,10-Methylenetetrahydrofolate + NAD+ <=> 5,10-Methenyltetrahydrofolate + NADH (R01218, EC 1.5.1.15). Catalysed by methylenetetrahydrofolate dehydrogenase(NAD+) / 5,10-methenyltetrahydrofolate cyclohydrolase: Nmdmc (6501205).
3) 5,10-Methenyltetrahydrofolate <=> 10-Formyltetrahydrofolate. 5,10-Methenyltetrahydrofolate + H2O <=> 10-Formyltetrahydrofolate + H+ (R01655, EC 3.5.4.9). Catalysed by methylenetetrahydrofolate dehydrogenase (NADP+) / methenyltetrahydrofolate cyclohydrolase / formyltetrahydrofolate synthetase: pug; methylenetetrahydrofolate dehydrogenase(NAD+) / 5,10-methenyltetrahydrofolate cyclohydrolase: Nmdmc.
4) 10-Formyltetrahydrofolate <=> Tetrahydrofolate. Tetrahydrofolate + Formate + ATP <=> ADP + Orthophosphate + 10-Formyltetrahydrofolate (R00943, EC 6.3.4.3). Catalysed by methylenetetrahydrofolate dehydrogenase (NADP+) / methenyltetrahydrofolate cyclohydrolase / formyltetrahydrofolate synthetase: pug.

[Reaction sequence 19]
1) L-Tyrosine <=> 3-(4-Hydroxyphenyl)pyruvate. L-Tyrosine + 2-Oxoglutarate <=> 3-(4-Hydroxyphenyl)pyruvate + L-Glutamate (R00734, EC 2.6.1.1, 2.6.1.5). Catalysed by tyrosine aminotransferase: Tat (6505213); aspartate aminotransferase, cytoplasmic: 6493546, Got1 (6494632); aspartate aminotransferase, mitochondrial: Got2 (6498125).
2) 3-(4-Hydroxyphenyl)pyruvate <=> Homogentisate. 3-(4-Hydroxyphenyl)pyruvate + Oxygen <=> Homogentisate + CO2 (R02521, EC 1.13.11.27). Catalysed by 4-hydroxyphenylpyruvate dioxygenase: 6506766.
3) Homogentisate <=> 4-Maleylacetoacetate. Homogentisate + Oxygen <=> 4-Maleylacetoacetate (R02519, EC 1.13.11.5). Catalysed by homogentisate 1,2-dioxygenase: hgo (6497583).
4) 4-Maleylacetoacetate <=> 4-Fumarylacetoacetate (R03181, EC 5.2.1.2). Catalysed by maleylacetoacetate isomerase: 6500545.
5) 4-Fumarylacetoacetate <=> Acetoacetate + Fumarate. Acetoacetate + Fumarate <=> 4-Fumarylacetoacetate + H2O (R01364, EC 3.7.1.2). Catalysed by fumarylacetoacetase: Faa (6507041).

[Reaction sequence 20]
1) D-Fructose 6-phosphate + D-Glyceraldehyde 3-phosphate <=> D-Erythrose 4-phosphate + D-Xylulose 5-phosphate (R01067, EC 2.2.1.1). Catalysed by transketolase: 6493691, 6501226.
2) D-Erythrose 4-phosphate + D-Fructose 6-phosphate <=> Sedoheptulose 7-phosphate + D-Glyceraldehyde 3-phosphate. Sedoheptulose 7-phosphate + D-Glyceraldehyde 3-phosphate <=> D-Erythrose 4-phosphate + D-Fructose 6-phosphate (R08575, EC 2.2.1.2). Catalysed by transaldolase: Taldo (6495723).
3) Sedoheptulose 7-phosphate + D-Glyceraldehyde 3-phosphate <=> D-Ribose 5-phosphate + D-Xylulose 5-phosphate (R01641, EC 2.2.1.1). Catalysed by transketolase: 6493691, 6501226.
4) D-Xylulose 5-phosphate <=> D-Ribulose 5-phosphate. D-Ribulose 5-phosphate <=> D-Xylulose 5-phosphate (R01529, EC 5.1.3.1). Catalysed by ribulose-phosphate 3-epimerase: Rpe (6494575).
5) D-Ribulose 5-phosphate <=> D-Ribose 5-phosphate. D-Ribose 5-phosphate <=> D-Ribulose 5-phosphate (R01056, EC 5.3.1.6). Catalysed by ribose 5-phosphate isomerase A: Rpi (6496414).

[Reaction sequence 21]
1) Pantothenate <=> D-4'-Phosphopantothenate. ATP + Pantothenate <=> ADP + D-4'-Phosphopantothenate (R03018, EC 2.7.1.33). Catalysed by type II pantothenate kinase: fbl (6493208), 6497202.
2) D-4'-Phosphopantothenate <=> (R)-4'-Phosphopantothenoyl-L-cysteine. ATP + D-4'-Phosphopantothenate + L-Cysteine <=> AMP + Diphosphate + (R)-4'-Phosphopantothenoyl-L-cysteine (R04230, EC 6.3.2.51). Catalysed by phosphopantothenate---cysteine ligase (ATP): Ppcs (6501707).
3) (R)-4'-Phosphopantothenoyl-L-cysteine <=> Pantetheine 4'-phosphate. (R)-4'-Phosphopantothenoyl-L-cysteine <=> Pantetheine 4'-phosphate + CO2 (R03269, EC 4.1.1.36). Catalysed by phosphopantothenoylcysteine decarboxylase: Ppcdc (6496106).
4) Pantetheine 4'-phosphate <=> Dephospho-CoA. ATP + Pantetheine 4'-phosphate <=> Diphosphate + Dephospho-CoA (R03035, EC 2.7.7.3). Catalysed by phosphopantetheine adenylyltransferase / dephospho-CoA kinase: Ppat-Dpck (6493318).
5) Dephospho-CoA <=> CoA. ATP + Dephospho-CoA <=> ADP + CoA (R00130, EC 2.7.1.24). Catalysed by phosphopantetheine adenylyltransferase / dephospho-CoA kinase: Ppat-Dpck.

[Reaction sequence 22]
1) Palmitoyl-CoA <=> 3-Dehydrosphinganine. Palmitoyl-CoA + L-Serine <=> 3-Dehydrosphinganine + CoA + CO2 (R01281, EC 2.3.1.50). Catalysed by serine palmitoyltransferase: Spt-I (6494802), lace (6501758).
2) 3-Dehydrosphinganine <=> Sphinganine. Sphinganine + NADP+ <=> 3-Dehydrosphinganine + NADPH + H+ (R02978, EC 1.1.1.102). Catalysed by 3-dehydrosphinganine reductase: Kdsr (6500216).
3) Sphinganine <=> Dihydroceramide. Acyl-CoA + Sphinganine <=> CoA + Dihydroceramide (R06517, EC 2.3.1.291). Catalysed by sphingoid base N-palmitoyltransferase: 26514187.
4) Dihydroceramide <=> N-Acylsphingosine. Dihydroceramide + 2 Ferrocytochrome b5 + Oxygen + 2 H+ <=> N-Acylsphingosine + 2 Ferricytochrome b5 + 2 H2O (R06519, EC 1.14.19.17). Catalysed by sphingolipid 4-desaturase/C4-monooxygenase: ifc (6498402).
5) N-Acylsphingosine <=> Sphingosine. N-Acylsphingosine + H2O <=> Fatty acid + Sphingosine (R01494, EC 3.5.1.23). Catalysed by alkaline ceramidase: bwa (6497270); neutral ceramidase: CDase (6505553).

[Reaction sequence 23]
1) (Glc)3 (GlcNAc)2 (Man)9 (Asn)1 <=> (Glc)2 (GlcNAc)2 (Man)9 (Asn)1. H2O + G00009 <=> beta-D-Glucose + G00171 (R05979, EC 3.2.1.106). Catalysed by mannosyl-oligosaccharide glucosidase: GCS1 (6504477).
2) (Glc)2 (GlcNAc)2 (Man)9 (Asn)1 <=> (Glc)1 (GlcNAc)2 (Man)9 (Asn)1. H2O + G00171 <=> D-Glucose + G00010 (R05980, EC 3.2.1.207). Catalysed by mannosyl-oligosaccharide alpha-1,3-glucosidase: GCS2alpha (6504030).
3) (Glc)1 (GlcNAc)2 (Man)9 (Asn)1 <=> (GlcNAc)2 (Man)9 (Asn)1. H2O + G00010 <=> D-Glucose + G00011 (R05981, EC 3.2.1.207). Catalysed by mannosyl-oligosaccharide alpha-1,3-glucosidase: GCS2alpha.
4) (GlcNAc)2 (Man)9 (Asn)1 <=> (GlcNAc)2 (Man)8 (Asn)1. H2O + G00011 <=> D-Mannose + G10694 (R06722, EC 3.2.1.209). Catalysed by endoplasmic reticulum Man9GlcNAc2 1,2-alpha-mannosidase: alpha-Man-Ib (6501495).
5) (GlcNAc)2 (Man)8 (Asn)1 <=> (GlcNAc)2 (Man)5 (Asn)1. G10694 + 3 H2O <=> G00012 + 3 D-Mannose (R12479, EC 3.2.1.113). Catalysed by mannosyl-oligosaccharide alpha-1,2-mannosidase: alpha-Man-Ia (6505288).

[Reaction sequence 24]
1) GMP <=> Guanosine. GMP + H2O <=> Guanosine + Orthophosphate (R01227, EC 3.1.3.5). Catalysed by 5'-nucleotidase: 6496605, Nt5b; 5'-nucleotidase: veil, 6495970, 6495971, 6495972.
2) Guanosine <=> Guanine. Guanosine + Orthophosphate <=> Guanine + alpha-D-Ribose 1-phosphate (R02147, EC 2.4.2.1). Catalysed by purine-nucleoside phosphorylase: 6507491.
3) Guanine <=> Xanthine. Guanine + H2O <=> Xanthine + Ammonia (R01676, EC 3.5.4.3). Catalysed by guanine deaminase: DhpD (6500065).
4) Xanthine <=> Urate. Reaction R02103 (6499278, AOX3, 6499281, 6499282, AOX1, ry), as in step 7 of reaction sequence 9. Alternatively: Reaction R02107 (6499278, AOX3, 6499281, 6499282, AOX1, ry), as in step 7 of reaction sequence 9.

[Reaction sequence 25]
1) IMP <=> N6-(1,2-Dicarboxyethyl)-AMP. GTP + IMP + L-Aspartate <=> GDP + Orthophosphate + N6-(1,2-Dicarboxyethyl)-AMP (R01135, EC 6.3.4.4). Catalysed by adenylosuccinate synthase: Adss (6499801).
2) N6-(1,2-Dicarboxyethyl)-AMP <=> AMP. N6-(1,2-Dicarboxyethyl)-AMP <=> Fumarate + AMP (R01083, EC 4.3.2.2). Catalysed by adenylosuccinate lyase: Adsl.
3) AMP => ADP. ATP + AMP <=> 2 ADP (R00127, EC 2.7.4.3). Catalysed by adenylate kinase: Ak2 (6495737), 6507622; adenylate kinase: Ak6 (6494334). Alternatively: Nucleoside triphosphate + AMP <=> NDP + ADP (R00333, EC 2.7.4.10). Catalysed by nucleoside-triphosphate--adenylate kinase: Ak3 (6501044).
4) ADP <=> ATP. ATP + NDP <=> ADP + Nucleoside triphosphate (R00331, EC 2.7.4.6). Catalysed by nucleoside-diphosphate kinase: nmdyn-D6, awd, nmdyn-D7.

[Reaction sequence 26]
1) 1-Phosphatidyl-D-myo-inositol <=> 1-Phosphatidyl-1D-myo-inositol 4-phosphate. ATP + 1-Phosphatidyl-D-myo-inositol <=> ADP + 1-Phosphatidyl-1D-myo-inositol 4-phosphate (R03361, EC 2.7.1.67). Catalysed by phosphatidylinositol 4-kinase A: Pi4KIIIalpha (6504900); phosphatidylinositol 4-kinase type 2: Pi4KIIalpha (6494512); phosphatidylinositol 4-kinase B: fwd (6507678).
2) 1-Phosphatidyl-1D-myo-inositol 4-phosphate <=> 1-Phosphatidyl-D-myo-inositol 4,5-bisphosphate. ATP + 1-Phosphatidyl-1D-myo-inositol 4-phosphate <=> ADP + 1-Phosphatidyl-D-myo-inositol 4,5-bisphosphate (R03469, EC 2.7.1.68). Catalysed by 1-phosphatidylinositol-4-phosphate 5-kinase: PIP5K59B (6496390).
3) 1-Phosphatidyl-D-myo-inositol 4,5-bisphosphate <=> D-myo-Inositol 1,4,5-trisphosphate. 1-Phosphatidyl-D-myo-inositol 4,5-bisphosphate + H2O <=> D-myo-Inositol 1,4,5-trisphosphate + 1,2-Diacyl-sn-glycerol (R03435, EC 3.1.4.11). Catalysed by phosphatidylinositol phospholipase C, gamma-1: sl (6501908); phosphatidylinositol phospholipase C, beta: norpA (6502215), Plc21C (6503337).
4) D-myo-Inositol 1,4,5-trisphosphate <=> 1D-myo-Inositol 1,3,4,5-tetrakisphosphate. ATP + D-myo-Inositol 1,4,5-trisphosphate <=> ADP + 1D-myo-Inositol 1,3,4,5-tetrakisphosphate (R03433, EC 2.7.1.127). Catalysed by 1D-myo-inositol-triphosphate 3-kinase: IP3K2 (6502160), IP3K1 (6505465).

[Reaction sequence 27]
1) 1D-myo-Inositol 1,3,4,5-tetrakisphosphate <=> 1D-myo-Inositol 1,3,4-trisphosphate. 1D-myo-Inositol 1,3,4,5-tetrakisphosphate + H2O <=> 1D-myo-Inositol 1,3,4-trisphosphate + Orthophosphate (R03430, EC 3.1.3.56). Catalysed by inositol polyphosphate 5-phosphatase INPP5A: 5PtaseI (26515147); inositol polyphosphate 5-phosphatase INPP5J/K: 26515299.
2) 1D-myo-Inositol 1,3,4-trisphosphate <=> D-myo-Inositol 3,4-bisphosphate. 1D-myo-Inositol 1,3,4-trisphosphate + H2O <=> D-myo-Inositol 3,4-bisphosphate + Orthophosphate (R03427, EC 3.1.3.57). Catalysed by inositol polyphosphate 1-phosphatase: Ipp (6499025).
3) D-myo-Inositol 3,4-bisphosphate <=> 1D-myo-Inositol 3-phosphate. D-myo-Inositol 3,4-bisphosphate + H2O <=> 1D-myo-Inositol 3-phosphate + Orthophosphate (R04372, EC 3.1.3.66). Catalysed by inositol polyphosphate-4-phosphatase: 6498791.
4) 1D-myo-Inositol 3-phosphate <=> myo-Inositol. 1D-myo-Inositol 3-phosphate + H2O <=> myo-Inositol + Orthophosphate (R01187, EC 3.1.3.25). Catalysed by myo-inositol-1(or 4)-monophosphatase: 6493051, 6506736, 6506737, 6506739.

[Reaction sequence 28]
1) [Protein]-L-serine <=> (Xyl)1 (Ser)1. UDP-D-xylose + [Protein]-L-serine <=> UDP + G00154 (R05925, EC 2.4.2.26). Catalysed by protein xylosyltransferase: oxt (6508045).
2) (Xyl)1 (Ser)1 <=> (Gal)1 (Xyl)1 (Ser)1. UDP-D-galactose + G00154 <=> UDP + G00155 (R05926, EC 2.4.1.133). Catalysed by xylosylprotein 4-beta-galactosyltransferase: beta4GalT7 (6507960).
3) (Gal)1 (Xyl)1 (Ser)1 <=> (Gal)2 (Xyl)1 (Ser)1. UDP-D-galactose + G00155 <=> UDP + G00156 (R05927, EC 2.4.1.134). Catalysed by galactosylxylosylprotein 3-beta-galactosyltransferase: beta3GalTII (6502488).
4) (Gal)2 (Xyl)1 (Ser)1 <=> (Gal)2 (GlcA)1 (Xyl)1 (Ser)1. UDP-D-glucuronate + G00156 <=> UDP + G00157 (R05928, EC 2.4.1.135). Catalysed by galactosylgalactosylxylosylprotein 3-beta-glucuronosyltransferase 3: GlcAT-I (6503472).

[Reaction sequence 29]
1) Glycine + Lipoylprotein <=> [Protein]-S8-aminomethyldihydrolipoyllysine + CO2 (R03425, EC 1.4.4.2). Catalysed by glycine cleavage system P protein (glycine dehydrogenase): 6500242.

Name of this pathway: Metabolic pathways - Drosophila ananassae
KEGG pathway dan01100
